Reactions with no subsystem in an organism or community that the file does not name (part 1 of 6)
Subsystem of model_updatedBiggDatabase (BioSystemsUM/bit-analysis), a genome-scale metabolic model of an organism or community that the file does not name. It holds 842 reactions and 420 genes.

1. fc1p c⇌dhap c+lald L c (FCLPA__cytop), EC 4.1.2.17
   fc1p c L-Fuculose 1-phosphate <-> lald L c L-Lactaldehyde + dhap c Dihydroxyacetone phosphate  (cytosol)
   Genes: NP_215241

2. dhap c+h c+nadh c→glyc3p c+nad c (G3PD1ir__cytop), EC 1.1.1.94, 1.1.1.8
   h c H+ + nadh c Nicotinamide adenine dinucleotide - reduced + dhap c Dihydroxyacetone phosphate -> glyc3p c Glycerol 3-phosphate + nad c Nicotinamide adenine dinucleotide  (cytosol)
   Genes: NP_215078 or NP_217498

3. 2dmmq8 c+glyc3p c→2dmmql8 c+dhap c (G3PD7__cytop), EC 1.1.99.5
   glyc3p c Glycerol 3-phosphate + 2dmmq8 c 2-Demethylmenaquinone 8 -> 2dmmql8 c 2-Demethylmenaquinol 8 + dhap c Dihydroxyacetone phosphate  (cytosol)

4. 2dmmql8 c+fum c→2dmmq8 c+succ c (FRD3__cytop), EC 1.3.99.1
   2dmmql8 c 2-Demethylmenaquinol 8 + fum c Fumarate -> 2dmmq8 c 2-Demethylmenaquinone 8 + succ c Succinate  (cytosol)

5. 2dmmq8 c+amet c→ahcys c+h c+mqn8 c (AMMQT8_2__cytop)
   2dmmq8 c 2-Demethylmenaquinone 8 + amet c S-Adenosyl-L-methionine -> ahcys c S-Adenosyl-L-homocysteine + h c H+ + mqn8 c Menaquinone 8  (cytosol)
   Genes: YP_177738

6. ahcys c+h2o c→ade c+rhcys c (AHCYSNS__cytop), EC 3.2.2.9
   ahcys c S-Adenosyl-L-homocysteine + h2o c H2O H2O -> ade c Adenine + rhcys c S-Ribosyl-L-homocysteine  (cytosol)
   Genes: NP_214605

7. h2o c+rhcys c→hcys L c+rib D c (RHCYS__cytop), EC 4.4.1.21
   rhcys c S-Ribosyl-L-homocysteine + h2o c H2O H2O -> hcys L c L-Homocysteine + rib D c D-Ribose  (cytosol)

8. 5mthf c+hcys L c→h c+met L c+thf c (METS__cytop), EC 2.1.1.13
   hcys L c L-Homocysteine + 5mthf c 5-Methyltetrahydrofolate -> h c H+ + met L c L-Methionine + thf c 5,6,7,8-Tetrahydrofolate  (cytosol)
   Genes: NP_215649 or NP_216640

9. gthox c+h c+nadph c→2.0gthrd c+nadp c (GTHOr__cytop), EC 1.8.1.7
   h c H+ + nadph c Nicotinamide adenine dinucleotide phosphate - reduced + gthox c Oxidized glutathione -> nadp c Nicotinamide adenine dinucleotide phosphate + 2 gthrd c Reduced glutathione  (cytosol)
   Genes: NP_217229 or NP_217820 or YP_177756 or YP_177910 or NP_214976

10. 2.0gthrd c+scys L c→cys L c+gthox c+h c+so3 c (SCYSSL__cytop)
   2 gthrd c Reduced glutathione + scys L c S-Sulfo-L-cysteine -> h c H+ + gthox c Oxidized glutathione + cys L c L-Cysteine + so3 c Sulfite  (cytosol)

11. cys L c+sufse c→ala L c+sufsesh c (SCYSDS__cytop)
   sufse c SufSE sulfur acceptor complex + cys L c L-Cysteine -> ala L c L-Alanine + sufsesh c SufSE with bound sulfur  (cytosol)

12. ala L c+pimACP c→8aonn c+ACP c+co2 c (AOXSr2__cytop), EC 2.3.1.47
   pimACP c Pimeloyl-[acyl-carrier protein] + ala L c L-Alanine -> 8aonn c 8-Amino-7-oxononanoate + co2 c CO2 CO2 + ACP c Acyl carrier protein  (cytosol)
   Genes: YP_177822

13. 8aonn c+amet c⇌amob c+dann c (AMAOTr__cytop), EC 2.6.1.62
   8aonn c 8-Amino-7-oxononanoate + amet c S-Adenosyl-L-methionine <-> dann c 7,8-Diaminononanoate + amob c S-Adenosyl-4-methylthio-2-oxobutanoate  (cytosol)
   Genes: NP_216171 or NP_216084 or NP_217105 or NP_217807

14. ACP c+accoa c⇌acACP c+coa c (ACOATA__cytop), EC 2.3.1.180, 2.3.1.179, 2.3.1.86, 2.3.1.85, 2.3.1.41, 2.3.1.38
   accoa c Acetyl-CoA + ACP c Acyl carrier protein <-> acACP c Acetyl-ACP + coa c Coenzyme A  (cytosol)
   Genes: NP_215047

15. acACP c+h c+malACP c→ACP c+actACP c+co2 c (KAS14__cytop), EC 2.3.1.180, 2.3.1.179, 2.3.1.86, 2.3.1.85, 2.3.1.41
   h c H+ + malACP c Malonyl-[acyl-carrier protein] + acACP c Acetyl-ACP -> actACP c Acetoacetyl-ACP + co2 c CO2 CO2 + ACP c Acyl carrier protein  (cytosol)
   Genes: NP_216761 or NP_216762

16. ACP c+malcoa c⇌coa c+malACP c (MCOATA__cytop), EC 2.3.1.86, 2.3.1.85, 2.3.1.39
   ACP c Acyl carrier protein + malcoa c Malonyl CoA C24H33N7O19P3S <-> malACP c Malonyl-[acyl-carrier protein] + coa c Coenzyme A  (cytosol)

17. accoa c+pi c⇌actp c+coa c (PTAr__cytop), EC 2.3.1.8
   pi c Phosphate + accoa c Acetyl-CoA <-> actp c Acetyl phosphate + coa c Coenzyme A  (cytosol)
   Genes: NP_214922

18. ac c+atp c⇌actp c+adp c (ACKr__cytop), EC 2.7.2.1, 2.7.2.15
   ac c Acetate + atp c ATP C10H12N5O13P3 <-> adp c ADP C10H12N5O10P2 + actp c Acetyl phosphate  (cytosol)
   Genes: NP_217793 or NP_214923 or NP_214903

19. accoa c+gly c⇌2aobut c+coa c (GLYAT__cytop), EC 2.3.1.37, 2.3.1.29
   accoa c Acetyl-CoA + gly c Glycine <-> 2aobut c L-2-Amino-3-oxobutanoate + coa c Coenzyme A  (cytosol)
   Genes: YP_177822

20. athr L c+nadp c⇌2aobut c+h c+nadph c (ATHRDHr__cytop), EC 1.1.1.381
   nadp c Nicotinamide adenine dinucleotide phosphate + athr L c L-Allo-threonine <-> h c H+ + nadph c Nicotinamide adenine dinucleotide phosphate - reduced + 2aobut c L-2-Amino-3-oxobutanoate  (cytosol)
   Genes: NP_215279 or NP_215366 or NP_217025 or NP_218047 or NP_216398 or NP_217266 or NP_214998

21. 4.0h c+iscu 4fe4s c→4fe4s c+iscu c (I4FE4ST__cytop)
   4 h c H+ + iscu 4fe4s c IscU with bound [4Fe-4S] cluster -> 4fe4s c [4Fe-4S] iron-sulfur cluster + iscu c IscU scaffold protein  (cytosol)

22. 4fe4s c+2.0amet c+h c+nad c+octapb c→2fe2s c+2.0dad 5 c+2.0fe2 c+lipopb c+2.0met L c+nadh c (LIPOS__cytop)
   4fe4s c [4Fe-4S] iron-sulfur cluster + h c H+ + nad c Nicotinamide adenine dinucleotide + 2 amet c S-Adenosyl-L-methionine + octapb c Octanoate (protein bound) -> 2fe2s c [2Fe-2S] iron-sulfur cluster + nadh c Nicotinamide adenine dinucleotide - reduced + 2 met L c L-Methionine + 2 fe2 c Fe2+ mitochondria + 2 dad 5 c 5'-Deoxyadenosine + lipopb c Lipoate (protein bound)  (cytosol)
   Genes: NP_216734

23. 2fe2s c+amet c+dtbt c→2fe1s c+btn c+dad 5 c+h c+met L c (BTS5__cytop)
   2fe2s c [2Fe-2S] iron-sulfur cluster + dtbt c Dethiobiotin + amet c S-Adenosyl-L-methionine -> h c H+ + btn c Biotin + met L c L-Methionine + 2fe1s c [2Fe-1S] desulfurated iron-sulfur cluster + dad 5 c 5'-Deoxyadenosine  (cytosol)
   Genes: NP_216105

24. 2fe1s c+atp c+h2o c+sufbcd c+sufsesh c→adp c+5.0h c+pi c+sufbcd 2fe2s c+sufse c (S2FE2SR__cytop)
   2fe1s c [2Fe-1S] desulfurated iron-sulfur cluster + sufsesh c SufSE with bound sulfur + atp c ATP C10H12N5O13P3 + h2o c H2O H2O + sufbcd c SufBCD scaffold complex -> pi c Phosphate + adp c ADP C10H12N5O10P2 + 5 h c H+ + sufse c SufSE sulfur acceptor complex + sufbcd 2fe2s c SufBCD with bound [2Fe-2S] cluster  (cytosol)

25. atp c+cbi c+h c⇌adocbi c+pppi c (CBIAT__cytop), EC 2.5.1.17
   h c H+ + atp c ATP C10H12N5O13P3 + cbi c Cobinamide <-> adocbi c Adenosyl cobinamide + pppi c Inorganic triphosphate  (cytosol)
   Genes: YP_177908

26. adocbi c+atp c→adocbip c+adp c+h c (ADOCBIK__cytop), EC 2.7.1.156
   adocbi c Adenosyl cobinamide + atp c ATP C10H12N5O13P3 -> adp c ADP C10H12N5O10P2 + h c H+ + adocbip c Adenosyl cobinamide phosphate  (cytosol)
   Genes: NP_214768

27. adocbip c+gtp c+h c→agdpcbi c+ppi c (ACBIPGT__cytop), EC 2.7.7.62
   h c H+ + adocbip c Adenosyl cobinamide phosphate + gtp c GTP C10H12N5O14P3 -> ppi c Diphosphate + agdpcbi c Adenosine-GDP-cobinamide  (cytosol)
   Genes: NP_214768

28. g1p c+h c+utp c⇌ppi c+udpg c (GALUi__cytop), EC 2.7.7.64, 2.7.7.9
   utp c UTP C9H11N2O15P3 + h c H+ + g1p c D-Glucose 1-phosphate <-> ppi c Diphosphate + udpg c UDPglucose  (cytosol)
   Genes: NP_215508

29. atp c+h c+nmn c⇌nad c+ppi c (NMNAT__cytop), EC 2.7.7.18, 2.7.7.1
   nmn c NMN C11H14N2O8P + h c H+ + atp c ATP C10H12N5O13P3 <-> nad c Nicotinamide adenine dinucleotide + ppi c Diphosphate  (cytosol)
   Genes: NP_216937 or NP_214726

30. btal c+h2o c+nad c→but c+2.0h c+nadh c (ALDD4__cytop)
   btal c Butanal C4H8O + nad c Nicotinamide adenine dinucleotide + h2o c H2O H2O -> 2 h c H+ + nadh c Nicotinamide adenine dinucleotide - reduced + but c Butyrate (n-C4:0)  (cytosol)

31. h c+nadh c+tdec2eACP c→dcaACP c+nad c (EAR100x__cytop)
   tdec2eACP c Trans-Dec-2-enoyl-[acyl-carrier protein] + h c H+ + nadh c Nicotinamide adenine dinucleotide - reduced -> nad c Nicotinamide adenine dinucleotide + dcaACP c Decanoyl-ACP (n-C10:0ACP)  (cytosol)
   Genes: NP_215283 or NP_216000

32. dcaACP c+h c+malACP c→3oddecACP c+ACP c+co2 c (3OAS120__cytop), EC 2.3.1.86
   h c H+ + malACP c Malonyl-[acyl-carrier protein] + dcaACP c Decanoyl-ACP (n-C10:0ACP) -> co2 c CO2 CO2 + ACP c Acyl carrier protein + 3oddecACP c 3-Oxododecanoyl-[acyl-carrier protein]  (cytosol)
   Genes: NP_216761 or NP_216762

33. 3oddecACP c+h c+nadph c⇌3hddecACP c+nadp c (3OAR120__cytop), EC 1.1.1.100, 2.3.1.86, 2.3.1.85
   h c H+ + nadph c Nicotinamide adenine dinucleotide phosphate - reduced + 3oddecACP c 3-Oxododecanoyl-[acyl-carrier protein] <-> nadp c Nicotinamide adenine dinucleotide phosphate + 3hddecACP c (R)-3-Hydroxydodecanoyl-[acyl-carrier protein]  (cytosol)
   Genes: NP_215279 or NP_217373 or NP_215999 or NP_215442 or NP_218047 or NP_215201 or YP_177905 or NP_215283 or NP_216230 or NP_215660 or NP_215866 or NP_216457 or NP_216444 or NP_218065 or NP_218076 or NP_218066 or NP_214662 or NP_217266 or NP_216518

34. g6p c+nadp c⇌6pgl c+h c+nadph c (G6PDH2r__cytop), EC 1.1.1.363, 1.1.1.49
   nadp c Nicotinamide adenine dinucleotide phosphate + g6p c D-Glucose 6-phosphate <-> h c H+ + nadph c Nicotinamide adenine dinucleotide phosphate - reduced + 6pgl c 6-phospho-D-glucono-1,5-lactone  (cytosol)
   Genes: NP_215963 or YP_177789

35. 23dhb c+atp c+h c→23dhba c+ppi c (DHBS__cytop), EC 2.7.7.58
   h c H+ + 23dhb c 2,3-Dihydroxybenzoate + atp c ATP C10H12N5O13P3 -> 23dhba c (2,3-Dihydroxybenzoyl)adenylate + ppi c Diphosphate  (cytosol)
   Genes: NP_216900 or NP_214633 or NP_215574 or NP_214728 or NP_215065 or NP_216266 or NP_214680 or NP_214613 or YP_177983 or NP_214784 or NP_217021 or NP_217605

36. atp c+h c+nicrnt c⇌dnad c+ppi c (NNATr__cytop), EC 2.7.7.18, 2.7.7.1
   h c H+ + nicrnt c Nicotinate D-ribonucleotide + atp c ATP C10H12N5O13P3 <-> dnad c Deamino-NAD+ + ppi c Diphosphate  (cytosol)
   Genes: NP_216937

37. h2o c+ppi c→h c+2.0pi c (PPA__cytop), EC 3.6.1.1
   ppi c Diphosphate + h2o c H2O H2O -> 2 pi c Phosphate + h c H+  (cytosol)
   Genes: NP_218145

38. h c+malACP c→acACP c+co2 c (MACPD__cytop), EC 4.1.1.87
   h c H+ + malACP c Malonyl-[acyl-carrier protein] -> co2 c CO2 CO2 + acACP c Acetyl-ACP  (cytosol)
   Genes: NP_216761

39. h c+nadh c+o2 c+4hphac c→h2o c+nad c+34dhpha c (HPA3MO__cytop), EC 1.14.14.9
   4hphac c 4-Hydroxyphenylacetate + h c H+ + nadh c Nicotinamide adenine dinucleotide - reduced + o2 c O2 O2 -> nad c Nicotinamide adenine dinucleotide + 34dhpha c 3-4-Dihydroxyphenylacetate + h2o c H2O H2O  (cytosol)
   Genes: NP_218084

40. 2oph c+2.0atp c+3.0h2o c+nad c→2ohph c+2.0adp c+3.0h c+nadh c+2.0pi c (OPHHX3__cytop)
   nad c Nicotinamide adenine dinucleotide + 2oph c 2-Octaprenylphenol + 2 atp c ATP C10H12N5O13P3 + 3 h2o c H2O H2O -> 2 pi c Phosphate + 2 adp c ADP C10H12N5O10P2 + 3 h c H+ + nadh c Nicotinamide adenine dinucleotide - reduced + 2ohph c 2-Octaprenyl-6-hydroxyphenol  (cytosol)

41. glx c+h c+nadh c→glyclt c+nad c (GLYCLTDx__cytop), EC 1.1.1.79, 1.1.1.29, 1.1.1.26
   h c H+ + nadh c Nicotinamide adenine dinucleotide - reduced + glx c Glyoxylate -> nad c Nicotinamide adenine dinucleotide + glyclt c Glycolate C2H3O3  (cytosol)
   Genes: NP_215242

42. acald c+h2o c+nad c→ac c+2.0h c+nadh c (ALDD2x__cytop), EC 1.2.1.5, 1.2.1.3
   acald c Acetaldehyde + nad c Nicotinamide adenine dinucleotide + h2o c H2O H2O -> ac c Acetate + 2 h c H+ + nadh c Nicotinamide adenine dinucleotide - reduced  (cytosol)
   Genes: NP_215267 or YP_177953 or NP_214972 or NP_215703 or NP_214737 or NP_215282 or NP_214748 or NP_214661 or NP_216247 or NP_217374

43. ac c+atp c+coa c→accoa c+amp c+ppi c (ACS__cytop), EC 6.2.1.1
   ac c Acetate + atp c ATP C10H12N5O13P3 + coa c Coenzyme A -> amp c AMP C10H12N5O7P + accoa c Acetyl-CoA + ppi c Diphosphate  (cytosol)
   Genes: NP_214680 or NP_218184 or NP_214784

44. accoa c+gam1p c→acgam1p c+coa c+h c (G1PACT__cytop), EC 2.3.1.4, 2.3.1.157
   accoa c Acetyl-CoA + gam1p c D-Glucosamine 1-phosphate -> h c H+ + acgam1p c N-Acetyl-D-glucosamine 1-phosphate + coa c Coenzyme A  (cytosol)
   Genes: NP_215534

45. acgam1p c+h c+utp c→ppi c+uacgam c (UAGDP__cytop), EC 2.7.7.23
   utp c UTP C9H11N2O15P3 + h c H+ + acgam1p c N-Acetyl-D-glucosamine 1-phosphate -> uacgam c UDP-N-acetyl-D-glucosamine + ppi c Diphosphate  (cytosol)
   Genes: NP_215534

46. atp c+ppi c⇌adp c+pppi c (PPK2__cytop)
   ppi c Diphosphate + atp c ATP C10H12N5O13P3 <-> adp c ADP C10H12N5O10P2 + pppi c Inorganic triphosphate  (cytosol)
   Genes: NP_217500

47. atp c+cbl1 c+h c⇌adocbl c+pppi c (CBLAT__cytop), EC 2.5.1.17
   h c H+ + cbl1 c Cob(I)alamin + atp c ATP C10H12N5O13P3 <-> adocbl c Adenosylcobalamin + pppi c Inorganic triphosphate  (cytosol)
   Genes: YP_177908

48. atp c+pi c⇌adp c+ppi c (PPK__cytop)
   pi c Phosphate + atp c ATP C10H12N5O13P3 <-> adp c ADP C10H12N5O10P2 + ppi c Diphosphate  (cytosol)
   Genes: NP_217500

49. h c+nac c+prpp c⇌nicrnt c+ppi c (NAPRT__cytop), EC 2.4.2.11
   h c H+ + nac c Nicotinate + prpp c 5-Phospho-alpha-D-ribose 1-diphosphate <-> nicrnt c Nicotinate D-ribonucleotide + ppi c Diphosphate  (cytosol)
   Genes: NP_215087

50. dmbzid c+nicrnt c→5prdmbz c+h c+nac c (NNDMBRT__cytop), EC 2.4.2.21
   nicrnt c Nicotinate D-ribonucleotide + dmbzid c 5,6-Dimethylbenzimidazole -> h c H+ + nac c Nicotinate + 5prdmbz c N1-(5-Phospho-alpha-D-ribosyl)-5,6-dimethylbenzimidazole  (cytosol)
   Genes: NP_216723

51. 3oddcoa c+h c+nadh c⇌3hddcoa c+nad c (HACD5__cytop), EC 1.1.1.211, 1.1.1.35
   h c H+ + nadh c Nicotinamide adenine dinucleotide - reduced + 3oddcoa c 3-Oxododecanoyl-CoA <-> 3hddcoa c (S)-3-Hydroxydodecanoyl-CoA + nad c Nicotinamide adenine dinucleotide  (cytosol)
   Genes: NP_215375

52. 3hddcoa c+nad c→3oddcoa c+h c+nadh c (HACD5i__cytop), EC 1.1.1.211, 1.1.1.35
   3hddcoa c (S)-3-Hydroxydodecanoyl-CoA + nad c Nicotinamide adenine dinucleotide -> h c H+ + nadh c Nicotinamide adenine dinucleotide - reduced + 3oddcoa c 3-Oxododecanoyl-CoA  (cytosol)
   Genes: NP_215375

53. accoa c+dcacoa c⇌3oddcoa c+coa c (ACACT5r__cytop), EC 2.3.1.9
   accoa c Acetyl-CoA + dcacoa c Decanoyl-CoA (n-C10:0CoA) <-> 3oddcoa c 3-Oxododecanoyl-CoA + coa c Coenzyme A  (cytosol)
   Genes: NP_218073 or NP_218063 or NP_215374 or NP_215839 or NP_214757 or NP_215590

54. coa c+oxadpcoa c→accoa c+succoa c (3OXCOAT__cytop), EC 2.3.1.16, 2.3.1.174
   oxadpcoa c 3-Oxoadipyl-CoA + coa c Coenzyme A -> accoa c Acetyl-CoA + succoa c Succinyl-CoA  (cytosol)
   Genes: NP_218073 or NP_218063 or NP_215374 or NP_215839 or NP_214757 or NP_215590

55. accoa c+glx c+h2o c→coa c+h c+mal L c (MALS__cytop), EC 2.3.3.9
   accoa c Acetyl-CoA + glx c Glyoxylate + h2o c H2O H2O -> h c H+ + mal L c L-Malate + coa c Coenzyme A  (cytosol)
   Genes: NP_216353

56. 2.0accoa c⇌aacoa c+coa c (ACACT1r__cytop), EC 2.3.1.9
   2 accoa c Acetyl-CoA <-> aacoa c Acetoacetyl-CoA + coa c Coenzyme A  (cytosol)
   Genes: NP_218073 or NP_218063 or NP_215374 or NP_215839 or NP_214757 or NP_215590

57. aacoa c+h c+nadh c⇌3hbcoa c+nad c (HACD1__cytop), EC 1.1.1.35
   h c H+ + nadh c Nicotinamide adenine dinucleotide - reduced + aacoa c Acetoacetyl-CoA <-> 3hbcoa c (S)-3-Hydroxybutanoyl-CoA + nad c Nicotinamide adenine dinucleotide  (cytosol)
   Genes: NP_215375

58. 3hbcoa c⇌b2coa c+h2o c (ECOAH1__cytop), EC 4.2.1.150, 4.2.1.17, 4.2.1.55
   3hbcoa c (S)-3-Hydroxybutanoyl-CoA <-> b2coa c Crotonoyl-CoA + h2o c H2O H2O  (cytosol)
   Genes: NP_215375

59. 3hbcoa c+nad c→aacoa c+h c+nadh c (HACD1i__cytop), EC 1.1.1.35
   3hbcoa c (S)-3-Hydroxybutanoyl-CoA + nad c Nicotinamide adenine dinucleotide -> h c H+ + nadh c Nicotinamide adenine dinucleotide - reduced + aacoa c Acetoacetyl-CoA  (cytosol)
   Genes: NP_215375

60. akg c+cys L c+h c⇌glu L c+mercppyr c (ASPTA4__cytop)
   akg c 2-Oxoglutarate + h c H+ + cys L c L-Cysteine <-> glu L c L-Glutamate + mercppyr c Mercaptopyruvate  (cytosol)
   Genes: NP_218082 or NP_214851 or NP_216810 or NP_214589 or NP_215373 or NP_218289 or NP_215694

61. acorn c+glu L c⇌acglu c+orn L c (ORNTAC_1__cytop), EC 2.3.1.35
   glu L c L-Glutamate + acorn c N2-Acetyl-L-ornithine <-> acglu c N-Acetyl-L-glutamate + orn__L_c_L Ornithine C5H13N2O2  (cytosol)
   Genes: NP_216169

62. acglu c+atp c→acg5p c+adp c (ACGK__cytop), EC 2.7.2.8
   acglu c N-Acetyl-L-glutamate + atp c ATP C10H12N5O13P3 -> adp c ADP C10H12N5O10P2 + acg5p c N-Acetyl-L-glutamyl 5-phosphate  (cytosol)
   Genes: NP_216170

63. acg5sa c+nadp c+pi c⇌acg5p c+h c+nadph c (AGPR__cytop), EC 1.2.1.38
   pi c Phosphate + nadp c Nicotinamide adenine dinucleotide phosphate + acg5sa c N-Acetyl-L-glutamate 5-semialdehyde <-> acg5p c N-Acetyl-L-glutamyl 5-phosphate + h c H+ + nadph c Nicotinamide adenine dinucleotide phosphate - reduced  (cytosol)
   Genes: NP_216168

64. 3ohcoa c+h c+nadh c⇌3hhcoa c+nad c (HACD2__cytop), EC 1.1.1.211, 1.1.1.35
   h c H+ + nadh c Nicotinamide adenine dinucleotide - reduced + 3ohcoa c 3-Oxohexanoyl-CoA <-> 3hhcoa c (S)-3-Hydroxyhexanoyl-CoA + nad c Nicotinamide adenine dinucleotide  (cytosol)
   Genes: NP_215375

65. 3hhcoa c+nad c→3ohcoa c+h c+nadh c (HACD2i__cytop), EC 1.1.1.211, 1.1.1.35
   3hhcoa c (S)-3-Hydroxyhexanoyl-CoA + nad c Nicotinamide adenine dinucleotide -> h c H+ + nadh c Nicotinamide adenine dinucleotide - reduced + 3ohcoa c 3-Oxohexanoyl-CoA  (cytosol)
   Genes: NP_215375

66. accoa c+btcoa c⇌3ohcoa c+coa c (ACACT2r__cytop), EC 2.3.1.9, 2.3.1.16
   accoa c Acetyl-CoA + btcoa c Butanoyl-CoA <-> 3ohcoa c 3-Oxohexanoyl-CoA + coa c Coenzyme A  (cytosol)
   Genes: NP_218073 or NP_218063 or NP_215374 or NP_215839 or NP_214757 or NP_215590

67. accoa c+ddcacoa c⇌3otdcoa c+coa c (ACACT6r__cytop), EC 2.3.1.9, 2.3.1.16
   accoa c Acetyl-CoA + ddcacoa c Dodecanoyl-CoA (n-C12:0CoA) <-> 3otdcoa c 3-Oxotetradecanoyl-CoA + coa c Coenzyme A  (cytosol)
   Genes: NP_218073 or NP_218063 or NP_215374 or NP_215839 or NP_214757 or NP_215590

68. 3otdcoa c+h c+nadh c⇌3htdcoa c+nad c (HACD6__cytop), EC 1.1.1.211, 1.1.1.35
   h c H+ + nadh c Nicotinamide adenine dinucleotide - reduced + 3otdcoa c 3-Oxotetradecanoyl-CoA <-> nad c Nicotinamide adenine dinucleotide + 3htdcoa c (S)-3-Hydroxytetradecanoyl-CoA  (cytosol)
   Genes: NP_215375

69. 3htdcoa c+nad c→3otdcoa c+h c+nadh c (HACD6i__cytop), EC 1.1.1.211, 1.1.1.35
   nad c Nicotinamide adenine dinucleotide + 3htdcoa c (S)-3-Hydroxytetradecanoyl-CoA -> h c H+ + nadh c Nicotinamide adenine dinucleotide - reduced + 3otdcoa c 3-Oxotetradecanoyl-CoA  (cytosol)
   Genes: NP_215375

70. 2cpr5p c+h c→3ig3p c+co2 c+h2o c (IGPS__cytop), EC 4.1.1.48
   2cpr5p c 1-(2-Carboxyphenylamino)-1-deoxy-D-ribulose 5-phosphate + h c H+ -> co2 c CO2 CO2 + 3ig3p c C'-(3-Indolyl)-glycerol 3-phosphate + h2o c H2O H2O  (cytosol)
   Genes: NP_216127

71. 3ig3p c→g3p c+indole c (TRPS3__cytop), EC 4.1.2.8, 4.2.1.20
   3ig3p c C'-(3-Indolyl)-glycerol 3-phosphate -> g3p c Glyceraldehyde 3-phosphate + indole c Indole  (cytosol)

72. r5p c+xu5p D c⇌g3p c+s7p c (TKT1__cytop), EC 2.2.1.1
   r5p c Alpha-D-Ribose 5-phosphate + xu5p D c D-Xylulose 5-phosphate <-> g3p c Glyceraldehyde 3-phosphate + s7p c Sedoheptulose 7-phosphate  (cytosol)
   Genes: NP_215965

73. g3p c+h c+pyr c→co2 c+dxyl5p c (DXPS__cytop), EC 2.2.1.7
   h c H+ + g3p c Glyceraldehyde 3-phosphate + pyr c Pyruvate -> co2 c CO2 CO2 + dxyl5p c 1-deoxy-D-xylulose 5-phosphate  (cytosol)
   Genes: NP_217896 or YP_177898

74. dxyl5p c+h c+nadph c→2me4p c+nadp c (DXPRIi__cytop), EC 1.1.1.267
   h c H+ + nadph c Nicotinamide adenine dinucleotide phosphate - reduced + dxyl5p c 1-deoxy-D-xylulose 5-phosphate -> 2me4p c 2-C-methyl-D-erythritol 4-phosphate + nadp c Nicotinamide adenine dinucleotide phosphate  (cytosol)
   Genes: NP_217386

75. 2me4p c+ctp c+h c→4c2me c+ppi c (MEPCT__cytop), EC 2.7.7.60
   2me4p c 2-C-methyl-D-erythritol 4-phosphate + h c H+ + ctp c CTP C9H12N3O14P3 -> 4c2me c 4-(cytidine 5'-diphospho)-2-C-methyl-D-erythritol + ppi c Diphosphate  (cytosol)
   Genes: NP_218099

76. actACP c+h c+nadph c⇌3haACP c+nadp c (3OAR40__cytop), EC 1.1.1.100
   actACP c Acetoacetyl-ACP + h c H+ + nadph c Nicotinamide adenine dinucleotide phosphate - reduced <-> nadp c Nicotinamide adenine dinucleotide phosphate + 3haACP c (3R)-3-Hydroxyacyl-[acyl-carrier protein]  (cytosol)
   Genes: NP_215279 or NP_217373 or NP_215999 or NP_215442 or NP_218047 or NP_215201 or YP_177905 or NP_215283 or NP_216230 or NP_215660 or NP_215866 or NP_216457 or NP_216444 or NP_218065 or NP_218076 or NP_218066 or NP_214662 or NP_217266 or NP_216518

77. 3ooctdACP c+h c+nadph c⇌3hoctaACP c+nadp c (3OAR180__cytop), EC 1.1.1.100
   h c H+ + nadph c Nicotinamide adenine dinucleotide phosphate - reduced + 3ooctdACP c 3-Oxooctadecanoyl-[acyl-carrier protein] <-> 3hoctaACP c (R)-3-Hydroxyoctadecanoyl-[acyl-carrier protein] + nadp c Nicotinamide adenine dinucleotide phosphate  (cytosol)
   Genes: NP_215279 or NP_217373 or NP_215999 or NP_215442 or NP_218047 or NP_215201 or YP_177905 or NP_215283 or NP_216230 or NP_215660 or NP_215866 or NP_216457 or NP_216444 or NP_218065 or NP_218076 or NP_218066 or NP_214662 or NP_217266 or NP_216518

78. ggbutal c+h2o c+nadp c⇌gg4abut c+2.0h c+nadph c (GGGABADr__cytop)
   nadp c Nicotinamide adenine dinucleotide phosphate + ggbutal c Gamma-glutamyl-gamma-butyraldehyde + h2o c H2O H2O <-> 2 h c H+ + nadph c Nicotinamide adenine dinucleotide phosphate - reduced + gg4abut c Gamma-glutamyl-gamma aminobutyric acid  (cytosol)
   Genes: NP_215267 or YP_177953 or NP_214972 or NP_215703 or NP_214737 or NP_215282 or NP_214748 or NP_214661 or NP_216247 or NP_217374

79. dhor S c+h2o c⇌cbasp c+h c (DHORTS__cytop), EC 3.5.2.3
   dhor S c (S)-Dihydroorotate + h2o c H2O H2O <-> h c H+ + cbasp c N-Carbamoyl-L-aspartate  (cytosol)
   Genes: NP_215897

80. h c+hexacp c+malacp c→co2 c+3oxocacp c+acp c (MCMAT3__cytop)
   h c H+ + hexacp c Hexanoyl acyl carrier protein + malacp_c_Malonyl acyl carrier protein -> co2 c CO2 CO2 + 3oxocacp c 3 Oxooctanoyl acyl carrier protein + acp c Acyl carrier Protein  (cytosol)
   Genes: NP_216761 or NP_216762 or NP_216898

81. h c+nadph c+3oxocacp c→nadp c+3hocacp c (HOCR3__cytop)
   h c H+ + nadph c Nicotinamide adenine dinucleotide phosphate - reduced + 3oxocacp c 3 Oxooctanoyl acyl carrier protein -> nadp c Nicotinamide adenine dinucleotide phosphate + 3hocacp c 3 Hydroxyoctanoyl acyl carrier protein  (cytosol)
   Genes: NP_215279 or NP_217373 or NP_215999 or NP_215442 or NP_218047 or NP_215201 or YP_177905 or NP_215283 or NP_216230 or NP_215660 or NP_215866 or NP_216457 or NP_216444 or NP_217740 or NP_218065 or NP_218076 or NP_218066 or NP_214662 or NP_217266

82. 6pgc c+nadp c→co2 c+nadph c+ru5p D c (GND__cytop), EC 1.1.1.44, 1.1.1.351
   nadp c Nicotinamide adenine dinucleotide phosphate + 6pgc c 6-Phospho-D-gluconate -> nadph c Nicotinamide adenine dinucleotide phosphate - reduced + co2 c CO2 CO2 + ru5p D c D-Ribulose 5-phosphate  (cytosol)
   Genes: NP_215638 or YP_177848

83. gslnt c+nadph c→gthrd c+nadp c+seln c (SELGTHR3__cytop)
   nadph c Nicotinamide adenine dinucleotide phosphate - reduced + gslnt c Glutathiolselenolate -> nadp c Nicotinamide adenine dinucleotide phosphate + seln c Selenide + gthrd c Reduced glutathione  (cytosol)

84. 4.0gthrd c+2.0h c+slnt c→dgslnt c+gthox c+3.0h2o c (SELGTHR__cytop)
   2 h c H+ + 4 gthrd c Reduced glutathione + slnt c Selenite -> gthox c Oxidized glutathione + dgslnt c Selenodiglutathione + 3 h2o c H2O H2O  (cytosol)

85. dgslnt c+h c+nadph c→gslnt c+gthrd c+nadp c (SELGTHR2__cytop)
   h c H+ + nadph c Nicotinamide adenine dinucleotide phosphate - reduced + dgslnt c Selenodiglutathione -> gslnt c Glutathiolselenolate + nadp c Nicotinamide adenine dinucleotide phosphate + gthrd c Reduced glutathione  (cytosol)

86. h2o c+nadp c+ppal c→2.0h c+nadph c+ppa c (ALDD3y__cytop)
   nadp c Nicotinamide adenine dinucleotide phosphate + h2o c H2O H2O + ppal c Propanal -> 2 h c H+ + nadph c Nicotinamide adenine dinucleotide phosphate - reduced + ppa c Propionate (n-C3:0)  (cytosol)
   Genes: NP_215267 or YP_177953 or NP_214972 or NP_214737 or NP_215282 or NP_214748 or NP_216247 or NP_217374

87. h c+nadh c+o2 c+ura c→nad c+uracp c (PYROX__cytop)
   h c H+ + nadh c Nicotinamide adenine dinucleotide - reduced + ura c Uracil + o2 c O2 O2 -> nad c Nicotinamide adenine dinucleotide + uracp c Ureidoacrylate peracid  (cytosol)

88. nad c+pdx5p c→h c+nadh c+pydx5p c (PDX5PO2__cytop)
   nad c Nicotinamide adenine dinucleotide + pdx5p c Pyridoxine 5'-phosphate -> pydx5p c Pyridoxal 5'-phosphate + h c H+ + nadh c Nicotinamide adenine dinucleotide - reduced  (cytosol)

89. 56dura c+nad c⇌h c+nadh c+ura c (DURADx__cytop), EC 1.3.1.1
   nad c Nicotinamide adenine dinucleotide + 56dura c 5,6-dihydrouracil <-> h c H+ + nadh c Nicotinamide adenine dinucleotide - reduced + ura c Uracil  (cytosol)

90. h c+nadph c+opmeACP c→hpmeACP c+nadp c (OPMEACPR__cytop)
   h c H+ + nadph c Nicotinamide adenine dinucleotide phosphate - reduced + opmeACP c 3-Oxo-pimeloyl-[acyl-carrier protein] methyl ester -> nadp c Nicotinamide adenine dinucleotide phosphate + hpmeACP c 3-Hydroxypimeloyl-[acyl-carrier protein] methyl ester  (cytosol)
   Genes: NP_215279 or NP_217373 or NP_215999 or NP_215442 or NP_218047 or NP_215201 or YP_177905 or NP_215283 or NP_216230 or NP_215660 or NP_215866 or NP_216457 or NP_216444 or NP_218065 or NP_218076 or NP_218066 or NP_214662 or NP_217266 or NP_216518

91. 3ooctACP c+h c+nadph c⇌3hoctACP c+nadp c (3OAR80__cytop), EC 1.1.1.100, 2.3.1.86, 2.3.1.85
   h c H+ + nadph c Nicotinamide adenine dinucleotide phosphate - reduced + 3ooctACP c 3-Oxooctanoyl-[acyl-carrier protein] <-> 3hoctACP c (R)-3-Hydroxyoctanoyl-[acyl-carrier protein] + nadp c Nicotinamide adenine dinucleotide phosphate  (cytosol)
   Genes: NP_215279 or NP_217373 or NP_215999 or NP_215442 or NP_218047 or NP_215201 or YP_177905 or NP_215283 or NP_216230 or NP_215660 or NP_215866 or NP_216457 or NP_216444 or NP_218065 or NP_218076 or NP_218066 or NP_214662 or NP_217266 or NP_216518

92. mlthf c+nadp c⇌methf c+nadph c (MTHFD__cytop), EC 1.5.1.5
   nadp c Nicotinamide adenine dinucleotide phosphate + mlthf c 5,10-Methylenetetrahydrofolate <-> nadph c Nicotinamide adenine dinucleotide phosphate - reduced + methf c 5,10-Methenyltetrahydrofolate  (cytosol)
   Genes: NP_217873

93. h2o c+methf c⇌10fthf c+h c (MTHFC__cytop), EC 3.5.4.9, 1.5.1.15
   h2o c H2O H2O + methf c 5,10-Methenyltetrahydrofolate <-> h c H+ + 10fthf c 10-Formyltetrahydrofolate  (cytosol)
   Genes: NP_217873

94. 10fthf c+gar c⇌fgam c+h c+thf c (GARFT__cytop), EC 2.1.2.2
   gar c N1-(5-Phospho-D-ribosyl)glycinamide + 10fthf c 10-Formyltetrahydrofolate <-> h c H+ + thf c 5,6,7,8-Tetrahydrofolate + fgam c N2-Formyl-N1-(5-phospho-D-ribosyl)glycinamide  (cytosol)
   Genes: NP_215471

95. atp c+fgam c+gln L c+h2o c→adp c+fpram c+glu L c+2.0h c+pi c (PRFGS_1__cytop), EC 6.3.5.3
   atp c ATP C10H12N5O13P3 + fgam c N2-Formyl-N1-(5-phospho-D-ribosyl)glycinamide + h2o c H2O H2O + gln L c L-Glutamine -> pi c Phosphate + adp c ADP C10H12N5O10P2 + fpram c 2-(Formamido)-N1-(5-phospho-D-ribosyl)acetamidine + 2 h c H+ + glu L c L-Glutamate  (cytosol)

96. atp c+fpram c→adp c+air c+2.0h c+pi c (PRAIS__cytop), EC 6.3.3.1
   fpram c 2-(Formamido)-N1-(5-phospho-D-ribosyl)acetamidine + atp c ATP C10H12N5O13P3 -> pi c Phosphate + adp c ADP C10H12N5O10P2 + 2 h c H+ + air c 5-amino-1-(5-phospho-D-ribosyl)imidazole  (cytosol)
   Genes: NP_215324

97. air c+h2o c+nad c→4ampm c+2.0for c+3.0h c+nadh c (AMPMS2__cytop)
   nad c Nicotinamide adenine dinucleotide + air c 5-amino-1-(5-phospho-D-ribosyl)imidazole + h2o c H2O H2O -> 2 for c Formate + 3 h c H+ + nadh c Nicotinamide adenine dinucleotide - reduced + 4ampm c 4-Amino-2-methyl-5-phosphomethylpyrimidine  (cytosol)
   Genes: NP_214937

98. 4ampm c+atp c→2mahmp c+adp c (PMPK__cytop), EC 2.7.4.7
   4ampm c 4-Amino-2-methyl-5-phosphomethylpyrimidine + atp c ATP C10H12N5O13P3 -> adp c ADP C10H12N5O10P2 + 2mahmp c 2-Methyl-4-amino-5-hydroxymethylpyrimidine diphosphate  (cytosol)
   Genes: NP_214936

99. 2mahmp c+4mpetz c+h c→ppi c+thmmp c (TMPPP__cytop), EC 2.5.1.3
   h c H+ + 2mahmp c 2-Methyl-4-amino-5-hydroxymethylpyrimidine diphosphate + 4mpetz c 4-Methyl-5-(2-phosphoethyl)-thiazole -> thmmp c Thiamin monophosphate + ppi c Diphosphate  (cytosol)
   Genes: NP_214928

100. atp c+thmmp c→adp c+thmpp c (TMPK__cytop), EC 2.7.4.16
   thmmp c Thiamin monophosphate + atp c ATP C10H12N5O13P3 -> adp c ADP C10H12N5O10P2 + thmpp c Thiamine diphosphate  (cytosol)
   Genes: NP_217493

101. adp c+h c+thmpp c→athtp c+pi c (ThDPAT__cytop)
   adp c ADP C10H12N5O10P2 + h c H+ + thmpp c Thiamine diphosphate -> pi c Phosphate + athtp c Adenosine thiamine triphosphate  (cytosol)

102. duri c+pi c⇌2dr1p c+ura c (DURIPP__cytop), EC 2.4.2.1, 2.4.2.2, 2.4.2.3, 2.4.2.4
   pi c Phosphate + duri c Deoxyuridine <-> ura c Uracil + 2dr1p c 2-Deoxy-D-ribose 1-phosphate  (cytosol)
   Genes: NP_217831

103. pi c+thymd c⇌2dr1p c+thym c (TMDPP__cytop), EC 2.4.2.2, 2.4.2.4
   pi c Phosphate + thymd c Thymidine C10H14N2O5 <-> thym c Thymine C5H6N2O2 + 2dr1p c 2-Deoxy-D-ribose 1-phosphate  (cytosol)
   Genes: NP_217831

104. r5p c+ura c→h2o c+psd5p c (YUMPS_copy1__cytop)
   r5p c Alpha-D-Ribose 5-phosphate + ura c Uracil -> psd5p c Pseudouridine 5 phosphate C9H11N2O9P + h2o c H2O H2O  (cytosol)
   Genes: NP_216227 or NP_217972 or NP_216056

105. r5p c+ura c⇌h2o c+psd5p c (YUMPS_copy2__cytop)
   r5p c Alpha-D-Ribose 5-phosphate + ura c Uracil <-> psd5p c Pseudouridine 5 phosphate C9H11N2O9P + h2o c H2O H2O  (cytosol)
   Genes: NP_216227 or NP_217972 or NP_216056

106. prpp c+ura c→ppi c+ump c (UPPRT__cytop), EC 2.4.2.9
   ura c Uracil + prpp c 5-Phospho-alpha-D-ribose 1-diphosphate -> ppi c Diphosphate + ump c UMP C9H11N2O9P  (cytosol)
   Genes: NP_217826

107. 4.0h2o c+2.0udpg c+udpgal c+dtdp6dm c⇌dtdp c+5.0h c+2.0udp c+ump c+CPS LLA c (CPSS_LLA__cytop)
   udpgal c UDPgalactose + 2 udpg c UDPglucose + 4 h2o c H2O H2O + dtdp6dm c DTDP 6 deoxy L mannose <-> 5 h c H+ + dtdp c DTDP C10H13N2O11P2 + 2 udp c UDP C9H11N2O12P2 + ump c UMP C9H11N2O9P + CPS LLA c Polysaccharide units Lactis specific  (cytosol)

108. atp c+dtdp c⇌adp c+dttp c (NDPK4__cytop), EC 2.7.4.6
   dtdp c DTDP C10H13N2O11P2 + atp c ATP C10H12N5O13P3 <-> adp c ADP C10H12N5O10P2 + dttp c DTTP C10H13N2O14P3  (cytosol)
   Genes: NP_216961

109. dttp c+g1p c+h c→dtdpglu c+ppi c (G1PTT__cytop), EC 2.7.7.24
   h c H+ + g1p c D-Glucose 1-phosphate + dttp c DTTP C10H13N2O14P3 -> ppi c Diphosphate + dtdpglu c DTDPglucose  (cytosol)
   Genes: NP_214848

110. dtdpglu c→dtdp4d6dg c+h2o c (TDPGDH__cytop), EC 4.2.1.46
   dtdpglu c DTDPglucose -> dtdp4d6dg c DTDP-4-dehydro-6-deoxy-D-glucose + h2o c H2O H2O  (cytosol)
   Genes: NP_215015 or NP_217981 or YP_177737 or YP_178015 or NP_214626 or NP_216028

111. dtdp4d6dg c→dtdp4d6dm c (TDPDRE__cytop), EC 5.1.3.13
   dtdp4d6dg c DTDP-4-dehydro-6-deoxy-D-glucose -> dtdp4d6dm c DTDP-4-dehydro-6-deoxy-L-mannose  (cytosol)
   Genes: NP_217982

112. dtdp4d6dm c+h c+nadph c→dtdprmn c+nadp c (TDPDRR__cytop), EC 1.1.1.133
   dtdp4d6dm c DTDP-4-dehydro-6-deoxy-L-mannose + h c H+ + nadph c Nicotinamide adenine dinucleotide phosphate - reduced -> nadp c Nicotinamide adenine dinucleotide phosphate + dtdprmn c DTDP-L-rhamnose  (cytosol)
   Genes: NP_217783

113. icit c+nadp c⇌akg c+co2 c+nadph c (ICDHyr__cytop), EC 1.1.1.42
   icit c Isocitrate + nadp c Nicotinamide adenine dinucleotide phosphate <-> akg c 2-Oxoglutarate + nadph c Nicotinamide adenine dinucleotide phosphate - reduced + co2 c CO2 CO2  (cytosol)
   Genes: NP_217511

114. akg c+h c+ichor c→2shchc c+co2 c+pyr c (2S6HCCi__cytop), EC 4.1.1.71, 4.2.99.20, 2.2.1.9, 2.5.1.64
   akg c 2-Oxoglutarate + h c H+ + ichor c Isochorismate -> co2 c CO2 CO2 + 2shchc c 2-Succinyl-6-hydroxy-2,4-cyclohexadiene-1-carboxylate + pyr c Pyruvate  (cytosol)
   Genes: NP_215069

115. h2o c+pyr c+q8 c→ac c+co2 c+q8h2 c (POX__cytop)
   pyr c Pyruvate + q8 c Ubiquinone-8 + h2o c H2O H2O -> ac c Acetate + co2 c CO2 CO2 + q8h2 c Ubiquinol-8  (cytosol)
   Genes: NP_214632 or NP_216336 or YP_177917 or NP_217987

116. cys L c+achms c⇌ac c+cyst L c+h c (METB1__cytop), EC 2.5.1.48
   achms c O Acetyl L homoserine C6H11NO4 + cys L c L-Cysteine <-> ac c Acetate + h c H+ + cyst L c L-Cystathionine  (cytosol)
   Genes: NP_214905 or NP_215595 or NP_217857

117. cyst L c+h2o c→2obut c+cys L c+nh4 c (CYSTGL__cytop), EC 4.4.1.1
   cyst L c L-Cystathionine + h2o c H2O H2O -> 2obut c 2-Oxobutanoate + cys L c L-Cysteine + nh4 c Ammonium  (cytosol)
   Genes: NP_214905 or NP_215595 or NP_217857

118. 2obut c+h c+pyr c→2ahbut c+co2 c (ACHBS__cytop), EC 2.2.1.6
   h c H+ + 2obut c 2-Oxobutanoate + pyr c Pyruvate -> co2 c CO2 CO2 + 2ahbut c (S)-2-Aceto-2-hydroxybutanoate  (cytosol)
   Genes: NP_214632 or NP_216336 or YP_177917 or NP_217987

119. 2ahbut c+h c+nadph c⇌23dhmp c+nadp c (KARA2__cytop), EC 1.1.1.86
   h c H+ + nadph c Nicotinamide adenine dinucleotide phosphate - reduced + 2ahbut c (S)-2-Aceto-2-hydroxybutanoate <-> 23dhmp c (R)-2,3-Dihydroxy-3-methylpentanoate + nadp c Nicotinamide adenine dinucleotide phosphate  (cytosol)
   Genes: NP_217517

120. 23dhmp c→3mop c+h2o c (DHAD2__cytop), EC 4.2.1.9
   23dhmp c (R)-2,3-Dihydroxy-3-methylpentanoate -> 3mop c (S)-3-Methyl-2-oxopentanoate + h2o c H2O H2O  (cytosol)
   Genes: NP_214703

121. 3mop c+trp L c⇌ile L c+indpyr c (aratry2__cytop)
   trp L c L-Tryptophan + 3mop c (S)-3-Methyl-2-oxopentanoate <-> indpyr c Indolepyruvate C11H8NO3 + ile L c L-Isoleucine  (cytosol)
   Genes: NP_218082 or NP_214851 or NP_216810 or NP_214589 or NP_215373 or NP_215694

122. 3mop c+tyr L c⇌34hpp c+ile L c (aratyr2__cytop)
   tyr L c L-Tyrosine + 3mop c (S)-3-Methyl-2-oxopentanoate <-> ile L c L-Isoleucine + 34hpp c 3-(4-Hydroxyphenyl)pyruvate  (cytosol)
   Genes: NP_218082 or NP_214851 or NP_216810 or NP_214589 or NP_215373 or NP_215694

123. akg c+tyr L c⇌34hpp c+glu L c (TYRTA_copy1__cytop), EC 2.6.1.57, 2.6.1.5, 2.6.1.1, 2.6.1.9
   akg c 2-Oxoglutarate + tyr L c L-Tyrosine <-> glu L c L-Glutamate + 34hpp c 3-(4-Hydroxyphenyl)pyruvate  (cytosol)
   Genes: NP_218082 or NP_214851 or NP_216810 or NP_214589 or NP_215373 or NP_218289 or NP_215694

124. 4mop c+tyr L c⇌34hpp c+leu L c (aratyr1__cytop)
   tyr L c L-Tyrosine + 4mop c 4-Methyl-2-oxopentanoate <-> leu L c L-Leucine + 34hpp c 3-(4-Hydroxyphenyl)pyruvate  (cytosol)
   Genes: NP_218082 or NP_214851 or NP_216810 or NP_214589 or NP_215373 or NP_215694

125. tyr L c+indpyr c⇌34hpp c+trp L c (aratyr4__cytop)
   indpyr c Indolepyruvate C11H8NO3 + tyr L c L-Tyrosine <-> trp L c L-Tryptophan + 34hpp c 3-(4-Hydroxyphenyl)pyruvate  (cytosol)
   Genes: NP_218082 or NP_214851 or NP_216810 or NP_214589 or NP_215373 or NP_215694

126. phpyr c+tyr L c⇌34hpp c+phe L c (aratyr3__cytop)
   tyr L c L-Tyrosine + phpyr c Phenylpyruvate <-> 34hpp c 3-(4-Hydroxyphenyl)pyruvate + phe L c L-Phenylalanine  (cytosol)
   Genes: NP_218082 or NP_214851 or NP_216810 or NP_214589 or NP_215373 or NP_215694

127. 3mop c+phe L c⇌ile L c+phpyr c (araphe2__cytop)
   3mop c (S)-3-Methyl-2-oxopentanoate + phe L c L-Phenylalanine <-> phpyr c Phenylpyruvate + ile L c L-Isoleucine  (cytosol)
   Genes: NP_218082 or NP_214851 or NP_216810 or NP_214589 or NP_215373 or NP_215694

128. atp c+ile L c+trnaile c→amp c+h c+iletrna c+ppi c (ILETRS_1__cytop)
   ile L c L-Isoleucine + trnaile c TRNA(Ile) + atp c ATP C10H12N5O13P3 -> amp c AMP C10H12N5O7P + h c H+ + iletrna c L-Isoleucyl-tRNA(Ile) + ppi c Diphosphate  (cytosol)
   Genes: NP_216052

129. h c+h2mb4p c+nadh c→h2o c+ipdp c+nad c (IPDPS__cytop), EC 1.17.1.2
   h c H+ + nadh c Nicotinamide adenine dinucleotide - reduced + h2mb4p c 1-hydroxy-2-methyl-2-(E)-butenyl 4-diphosphate -> nad c Nicotinamide adenine dinucleotide + ipdp c Isopentenyl diphosphate + h2o c H2O H2O  (cytosol)
   Genes: YP_177967 or YP_177788

130. ipdp c⇌dmpp c (IPDDI__cytop), EC 5.3.3.2
   ipdp c Isopentenyl diphosphate <-> dmpp c Dimethylallyl diphosphate  (cytosol)
   Genes: NP_216261

131. frdp c+4.0ipdp c→4.0ppi c+hepdp c (PREN__cytop)
   frdp c Farnesyl diphosphate + 4 ipdp c Isopentenyl diphosphate -> 4 ppi c Diphosphate + hepdp c All-trans-Heptaprenyl diphosphate  (cytosol)
   Genes: NP_215076

132. frdp c+8.0ipdp c→8.0ppi c+udcpdp c (UDCPDPS__cytop), EC 2.5.1.31
   frdp c Farnesyl diphosphate + 8 ipdp c Isopentenyl diphosphate -> 8 ppi c Diphosphate + udcpdp c Undecaprenyl diphosphate  (cytosol)
   Genes: NP_215602 or NP_216877

133. h2o c+udcpdp c→h c+pi c+udcpp c (UDCPDP__cytop)
   udcpdp c Undecaprenyl diphosphate + h2o c H2O H2O -> pi c Phosphate + h c H+ + udcpp c Undecaprenyl phosphate  (cytosol)
   Genes: NP_216652

134. 4.0h c+uppg3 c→4.0co2 c+cpppg3 c (UPPDC1__cytop), EC 4.1.1.37
   4 h c H+ + uppg3 c Uroporphyrinogen III -> 4 co2 c CO2 CO2 + cpppg3 c Coproporphyrinogen III  (cytosol)
   Genes: NP_217194

135. cpppg3 c+2.0h c+o2 c→2.0co2 c+2.0h2o c+pppg9 c (CPPPGO__cytop), EC 1.3.3.3
   2 h c H+ + cpppg3 c Coproporphyrinogen III + o2 c O2 O2 -> 2 co2 c CO2 CO2 + 2 h2o c H2O H2O + pppg9 c Protoporphyrinogen IX  (cytosol)
   Genes: NP_216904

136. 2.0h c+mobd c+mptamp c→amp c+cu2 c+h2o c+moco c (MOCOS__cytop)
   mptamp c Adenylated molybdopterin + 2 h c H+ + mobd c Molybdate -> amp c AMP C10H12N5O7P + moco c Molybdenum cofactor + cu2 c Copper + h2o c H2O H2O  (cytosol)
   Genes: YP_177725 or YP_177776

137. cpmp c+cu2 c+2.0moadcosh c→5.0h c+2.0moadcoo c+mpt c (MPTS__cytop)
   cu2 c Copper + cpmp c Cyclic pyranopterin monophosphate + 2 moadcosh c MoaD Protein with thiocarboxylate -> mpt c Molybdopterin + 5 h c H+ + 2 moadcoo c MoaD Protein with carboxylate  (cytosol)

138. 2.0glx c+h c→2h3oppan c+co2 c (GLXCL__cytop), EC 4.1.1.47
   h c H+ + 2 glx c Glyoxylate -> co2 c CO2 CO2 + 2h3oppan c 2-Hydroxy-3-oxopropanoate  (cytosol)
   Genes: NP_214632 or NP_216336 or YP_177917

139. 2h3oppan c+h c+nadh c⇌glyc R c+nad c (TRSARr__cytop), EC 1.1.1.60
   h c H+ + nadh c Nicotinamide adenine dinucleotide - reduced + 2h3oppan c 2-Hydroxy-3-oxopropanoate <-> glyc R c (R)-Glycerate + nad c Nicotinamide adenine dinucleotide  (cytosol)
   Genes: NP_215265 or NP_215284

140. atp c+glyc R c→3pg c+adp c+h c (GLYCK__cytop), EC 2.7.1.31
   glyc R c (R)-Glycerate + atp c ATP C10H12N5O13P3 -> adp c ADP C10H12N5O10P2 + h c H+ + 3pg c 3-Phospho-D-glycerate  (cytosol)
   Genes: NP_216721